Achromobacter xylosoxidans GCA_042235685.1 (cristalzucsd/Achromobacter_xylosoxidans): Alternate Carbon Metabolism
Organism: Achromobacter xylosoxidans
167 reactions and 148 genes.
The model file names no subsystems; reactions are grouped by the subsystem or pathway that their identifiers have in BiGG, VMH, KEGG or MetaCyc, so a group may be only a fragment of its pathway.

reaction | equation | compartment | EC | gene rule | PMID
Phosphopentomutase | Alpha-D-Ribose 1-phosphate <-> Alpha-D-Ribose 5-phosphate | cytoplasm | 5.4.2.7, 5.4.2.2 | G_XHF43799__46__1 [XHF43799.1] or G_XHF44746__46__1 [XHF44746.1] | -
Ribose 5-phosphate phosphatase | Alpha-D-Ribose 5-phosphate + H2O -> D-Ribose + Phosphate | cytoplasm | - | G_XHF48482__46__1 [XHF48482.1] | -
Ribokinase | D-Ribose + ATP -> Alpha-D-Ribose 5-phosphate + H+ + ADP | cytoplasm | 2.7.1.15 | G_XHF46381__46__1 [XHF46381.1] | -
Arabinose-5-phosphate isomerase | D-Ribulose 5-phosphate <-> D-Arabinose 5-phosphate | cytoplasm | 5.3.1.13 | G_XHF45114__46__1 [XHF45114.1] | -
Aldehyde dehydrogenase (acetaldehyde, NADP) | NADP+ + H2O + Acetaldehyde -> Acetate + 2 H+ + NADPH | cytoplasm | 1.2.1.4, 1.2.1.-, 1.2.1.5 | G_XHF43664__46__1 [XHF43664.1] or G_XHF45821__46__1 [XHF45821.1] or G_XHF44666__46__1 [XHF44666.1] or G_XHF48062__46__1 [XHF48062.1] or G_XHF45377__46__1 [XHF45377.1] | -
L-rhamnose isomerase | L-Rhamnose <-> L-Rhamnulose | cytoplasm | 5.3.1.14 | - | -
Rhamnulokinase | ATP + L-Rhamnulose -> H+ + ADP + L-Rhamnulose 1-phosphate | cytoplasm | 2.7.1.5 | - | -
Rhamnulose-1-phosphate aldolase | L-Rhamnulose 1-phosphate <-> Dihydroxyacetone phosphate + L-Lactaldehyde | cytoplasm | 4.1.2.19 | G_XHF43602__46__1 [XHF43602.1] | -
Tagatose-bisphosphate aldolase | D-Tagatose 1,6-biphosphate <-> Dihydroxyacetone phosphate + Glyceraldehyde 3-phosphate | cytoplasm | 4.1.2.40 | G_XHF44268__46__1 [XHF44268.1] | -
Glycerol-3-phosphate dehydrogenase (NADP) | Glycerol 3-phosphate + NADP+ <-> Dihydroxyacetone phosphate + H+ + NADPH | cytoplasm | 1.1.1.94 | G_XHF45071__46__1 [XHF45071.1] | -
L-fuculose 1-phosphate aldolase | L-Fuculose 1-phosphate <-> Dihydroxyacetone phosphate + L-Lactaldehyde | cytoplasm | 4.1.2.17 | G_XHF45042__46__1 [XHF45042.1] | -
Alkaline phosphatase | Dihydroxyacetone phosphate + H2O -> Phosphate + Dihydroxyacetone | cytoplasm | 3.1.3.2, 3.1.3.1 | G_XHF43853__46__1 [XHF43853.1] | -
Dihydroxyacetone phosphotransferase | Phosphoenolpyruvate + Dihydroxyacetone -> Dihydroxyacetone phosphate + Pyruvate | cytoplasm | 2.7.1.121 | G_XHF49064__46__1 [XHF49064.1] | -
Methylisocitrate lyase | Methylisocitrate <-> Succinate + Pyruvate | cytoplasm | 4.1.3.30 | G_XHF46841__46__1 [XHF46841.1] or G_XHF46841__46__1 [XHF46841.1] | -
2-dehydro-3-deoxy-D-arabinonate Aldolase | 2-dehydro-3-deoxy-D-arabinonate <-> Pyruvate + Glycolaldehyde | cytoplasm | - | G_XHF43930__46__1 [XHF43930.1] | -
2-dehydro-3-deoxy-6-phosphogalactonate aldolase | 2-Dehydro-3-deoxy-D-galactonate 6-phosphate <-> Glyceraldehyde 3-phosphate + Pyruvate | cytoplasm | 4.1.2.21, 4.1.2.55 | G_XHF44894__46__1 [XHF44894.1] | -
Glyceraldehyde-3-phosphate phosphatase | Glyceraldehyde 3-phosphate + H2O -> D-Glyceraldehyde + Phosphate | cytoplasm | - | G_XHF48482__46__1 [XHF48482.1] | -
Alcohol dehydrogenase (glycerol) | D-Glyceraldehyde + H+ + NADH <-> NAD+ + Glycerol | cytoplasm | 1.1.1.72, 1.1.1.21 | G_XHF44232__46__1 [XHF44232.1] | -
Glycerol kinase | ATP + Glycerol -> H+ + Glycerol 3-phosphate + ADP | cytoplasm | 2.7.1.30 | G_XHF46012__46__1 [XHF46012.1] or G_XHF48893__46__1 [XHF48893.1] | -
Glycerol-3-phosphatase | Glycerol 3-phosphate + H2O -> Phosphate + Glycerol | cytoplasm | 3.1.3.2, 3.1.3.21 | G_XHF43853__46__1 [XHF43853.1] | -
Glycerol dehydrogenase | NAD+ + Glycerol -> H+ + Dihydroxyacetone + NADH | cytoplasm | 1.1.1.6 | G_XHF43741__46__1 [XHF43741.1] | -
2-keto-3-deoxy-L-rhamnonate aldolase | 2-dehydro-3-deoxy-L-rhamnonate <-> L-Lactaldehyde + Pyruvate | cytoplasm | - | G_XHF48992__46__1 [XHF48992.1] | -
Lacaldehyde reductase (S-propane-1,2-diol forming) | H+ + L-Lactaldehyde + NADH <-> NAD+ + (S)-Propane-1,2-diol | cytoplasm | 1.1.1.77 | G_XHF45377__46__1 [XHF45377.1] | -
Lactaldehyde dehydrogenase | NAD+ + L-Lactaldehyde + H2O -> 2 H+ + L-Lactate + NADH | cytoplasm | 1.2.1.22 | G_XHF44019__46__1 [XHF44019.1] or G_XHF45770__46__1 [XHF45770.1] or G_XHF45770__46__1 [XHF45770.1] or G_XHF45770__46__1 [XHF45770.1] or G_XHF46968__46__1 [XHF46968.1] or G_XHF47346__46__1 [XHF47346.1] or G_XHF44883__46__1 [XHF44883.1] or G_XHF45378__46__1 [XHF45378.1] | -
Lacaldehyde reductase (S-propane-1,2-diol forming) | H+ + L-Lactaldehyde + NADPH -> NADP+ + (S)-Propane-1,2-diol | cytoplasm | - | G_XHF44232__46__1 [XHF44232.1] or G_XHF48028__46__1 [XHF48028.1] | -
D-mannonate hydrolyase | D-Mannonate -> 2-Dehydro-3-deoxy-D-gluconate + H2O | cytoplasm | 4.2.1.8 | G_XHF45982__46__1 [XHF45982.1] | -
2-dehydro-3-deoxygluconokinase | 2-Dehydro-3-deoxy-D-gluconate + ATP -> H+ + ADP + 2-Dehydro-3-deoxy-D-gluconate 6-phosphate | cytoplasm | 2.7.1.45, 2.7.1.178 | G_XHF46443__46__1 [XHF46443.1] | -
Phosphomannomutase | D-Mannose 1-phosphate <-> D-Mannose 6-phosphate | cytoplasm | 5.4.2.8 | G_XHF43799__46__1 [XHF43799.1] or G_XHF44746__46__1 [XHF44746.1] | -
Mannose-6-phosphate isomerase | D-Mannose 6-phosphate <-> D-Fructose 6-phosphate | cytoplasm | 5.3.1.8 | G_XHF47388__46__1 [XHF47388.1] or G_XHF43804__46__1 [XHF43804.1] | -
Sorbitol-6-phosphate dehydrogenase | NAD+ + D-Sorbitol 6-phosphate <-> H+ + D-Fructose 6-phosphate + NADH | cytoplasm | 1.1.1.140 | G_XHF43744__46__1 [XHF43744.1] | -
Allulose 6-phosphate epimerase | Allulose 6-phosphate <-> D-Fructose 6-phosphate | cytoplasm | 5.1.3.- | G_XHF45777__46__1 [XHF45777.1] | -
D-fructose 6-phosphate phosphatase | H2O + D-Fructose 6-phosphate -> D-Fructose + Phosphate | cytoplasm | - | G_XHF48482__46__1 [XHF48482.1] | -
Xylose isomerase | D-Glucose <-> D-Fructose | cytoplasm | 5.3.1.5 | - | -
Hexokinase (D-fructose:ATP) | D-Fructose + ATP -> H+ + ADP + D-Fructose 6-phosphate | cytoplasm | 2.7.1.1, 2.7.1.4 | - | -
Mannose 6-phosphate phosphatase | H2O + D-Mannose 6-phosphate -> Phosphate + D-Mannose | cytoplasm | - | G_XHF48482__46__1 [XHF48482.1] | -
UDPglucose 4-epimerase | UDPglucose <-> UDPgalactose | cytoplasm | 5.1.3.2 | G_XHF43797__46__1 [XHF43797.1] or G_XHF44736__46__1 [XHF44736.1] or G_XHF44882__46__1 [XHF44882.1] | -
2,3-dihydroxyphenylpropionate dehydrogenase | NAD+ + Cis-3-(3-carboxyethyl)-3,5-cyclohexadiene-1,2-diol -> H+ + 3-(2,3-Dihydroxyphenyl)propanoate + NADH | cytoplasm | 1.3.1.87 | G_XHF44968__46__1 [XHF44968.1] | -
2,3-dihydroxycinnamate dehydrogenase | NAD+ + Cis-3-(3-carboxyethenyl)-3,5-cyclohexadiene-1,2-diol -> H+ + 2,3-dihydroxicinnamic acid + NADH | cytoplasm | 1.3.1.87 | G_XHF44968__46__1 [XHF44968.1] | -
Adenosine hydrolase | Adenosine + H2O -> D-Ribose + Adenine | cytoplasm | 3.2.2.8, 3.2.2.7, 3.2.2.1 | G_XHF44969__46__1 [XHF44969.1] | -
Phosphoglucomutase | D-Glucose 1-phosphate <-> D-Glucose 6-phosphate | cytoplasm | 5.4.2.2, 5.4.2.8, 5.4.2.5 | G_XHF43799__46__1 [XHF43799.1] or G_XHF44746__46__1 [XHF44746.1] | -
Fructose-1-phosphate kinase | D-Fructose 1-phosphate + ATP -> H+ + ADP + D-Fructose 1,6-bisphosphate | cytoplasm | 2.7.1.56 | - | -
Trehalose-phosphatase | H2O + Alpha,alpha'-Trehalose 6-phosphate -> Phosphate + Trehalose | cytoplasm | 3.1.3.12 | G_XHF44307__46__1 [XHF44307.1] | -
2,5-diketo-D-gluconate reductase | H+ + 2,5-diketo-D-gluconate + NADPH -> 2-Dehydro-L-gulonate + NADP+ | cytoplasm | - | G_XHF44549__46__1 [XHF44549.1] or G_XHF47403__46__1 [XHF47403.1] | -
2-Dehydro-L-gulonate reductase to gluconate (NADPH) | H+ + 2-Dehydro-L-gulonate + NADPH -> D-Gluconate + NADP+ | cytoplasm | - | G_XHF48660__46__1 [XHF48660.1] | -
Gluconokinase | ATP + D-Gluconate -> H+ + ADP + 6-Phospho-D-gluconate | cytoplasm | 2.7.1.12 | - | -
Phosphogluconate phosphatase | 6-Phospho-D-gluconate + H2O -> Phosphate + D-Gluconate | cytoplasm | - | G_XHF44480__46__1 [XHF44480.1] | -
5-keto-D-gluconate 5-reductase | NAD+ + D-Gluconate <-> H+ + 5-Dehydro-D-gluconate + NADH | cytoplasm | - | G_XHF45480__46__1 [XHF45480.1] or G_XHF46599__46__1 [XHF46599.1] | -
L-indonate 5-dehydrogenase (NADP) | H+ + 5-Dehydro-D-gluconate + NADPH -> L-Idonate + NADP+ | cytoplasm | 1.1.1.264 | G_XHF45978__46__1 [XHF45978.1] | -
L-idonate 5-dehydrogenase | H+ + 5-Dehydro-D-gluconate + NADH <-> L-Idonate + NAD+ | cytoplasm | 1.1.1.264, 1.1.1.366 | G_XHF45978__46__1 [XHF45978.1] | -
5-dehydro-D-gluconate reductase | H+ + 5-Dehydro-D-gluconate + NADPH -> D-Gluconate + NADP+ | cytoplasm | 1.1.1.69 | G_XHF45480__46__1 [XHF45480.1] | -
2-Dehydro-L-gulonate reductase to gluconate (NADH) | H+ + 2-Dehydro-L-gulonate + NADH -> NAD+ + D-Gluconate | cytoplasm | - | G_XHF48660__46__1 [XHF48660.1] | -
2-dehydro-L-gulonate reductase (NADPH) | H+ + 2-Dehydro-L-gulonate + NADPH -> L-Idonate + NADP+ | cytoplasm | - | G_XHF48660__46__1 [XHF48660.1] | -
2-dehydro-L-gulonate reductase (NADH) | H+ + 2-Dehydro-L-gulonate + NADH -> L-Idonate + NAD+ | cytoplasm | - | G_XHF48660__46__1 [XHF48660.1] | -
L-arabinose isomerase | L-Arabinose <-> L-Ribulose | cytoplasm | 5.3.1.4, 5.3.1.5 | - | -
L-ribulokinase (L-ribulose) | ATP + L-Ribulose -> H+ + ADP + L-Ribulose 5-phosphate | cytoplasm | 2.7.1.16 | - | -
L-ribulose-phosphate 4-epimerase | L-Ribulose 5-phosphate <-> D-Xylulose 5-phosphate | cytoplasm | 5.1.3.4 | G_XHF47568__46__1 [XHF47568.1] | -
L-ascorbate 6-phosphate lactonase | L-ascorbate-6-phosphate + H2O -> 3-keto-L-gulonate-6-phosphate + H+ | cytoplasm | 3.1.1.- | - | -
3-keto-L-gulonate 6-phosphate decarboxylase | 3-keto-L-gulonate-6-phosphate + H+ -> L-Xylulose 5-phosphate + CO2 | cytoplasm | 4.1.1.85 | - | -
L-xylulose 5-phosphate 3-epimerase | L-Xylulose 5-phosphate -> L-Ribulose 5-phosphate | cytoplasm | 5.-.-.-, 5.1.3.22 | - | -
2-hydroxy-6-ketonona-2,4-dienedioic acid hydrolase | H2O + 2-Hydroxy-6-oxonona-2,4-diene-1,9-dioate -> H+ + Succinate + 2-Oxopent-4-enoate | cytoplasm | 3.7.1.14 | G_XHF44989__46__1 [XHF44989.1] | -
2-oxopent-4-enoate hydratase | H2O + 2-Oxopent-4-enoate -> 4-Hydroxy-2-oxopentanoate | cytoplasm | 4.2.1.80 | G_XHF48991__46__1 [XHF48991.1] | -
2-O-alpha-mannosyl-6-phosphate-D-glycerate hydrolase | 2(alpha-D-Mannosyl-6-phosphate)-D-glycerate + H2O -> (R)-Glycerate + D-Mannose 6-phosphate | cytoplasm | 3.2.1.170 | G_XHF44686__46__1 [XHF44686.1] | -
Tartronate semialdehyde reductase | H+ + 2-Hydroxy-3-oxopropanoate + NADH <-> NAD+ + (R)-Glycerate | cytoplasm | 1.1.1.60 | G_XHF46257__46__1 [XHF46257.1] | -
N-acetylmannosamine 6-phosphate epimerase | N-Acetyl-D-mannosamine 6-phosphate <-> N-Acetyl-D-glucosamine 6-phosphate | cytoplasm | 5.1.3.9 | G_XHF45839__46__1 [XHF45839.1] | -
N-acetylglucosamine-6-phosphate deacetylase | N-Acetyl-D-glucosamine 6-phosphate + H2O -> Acetate + D-Glucosamine 6-phosphate | cytoplasm | 3.5.1.25 | - | -
Glucosamine-6-phosphate deaminase | H2O + D-Glucosamine 6-phosphate -> Ammonium + D-Fructose 6-phosphate | cytoplasm | 3.5.99.6 | - | -
N-Acetylneuraminate lyase | N-Acetylneuraminate -> N-Acetyl-D-mannosamine + Pyruvate | cytoplasm | 4.1.3.3 | G_XHF43930__46__1 [XHF43930.1] | -
Malate decarboxylating oxidoreductase (decarboxylating) | NAD+ + D-Malate -> Pyruvate + NADH + CO2 | cytoplasm | 1.1.1.83 | G_XHF47219__46__1 [XHF47219.1] | -
Ribose 1-phosphokinase | Alpha-D-Ribose 1-phosphate + ATP -> H+ + D-Ribose 1,5-bisphosphate + ADP | cytoplasm | - | - | -
3-keto-L-gulonate kinase | ATP + 3-Dehydro-L-gulonate -> 3-keto-L-gulonate-6-phosphate + H+ + ADP | cytoplasm | 2.7.1.53 | G_XHF46012__46__1 [XHF46012.1] | -
Allose kinase | D-Allose + ATP -> H+ + ADP + D-Allose 6-phosphate | cytoplasm | 2.7.1.55 | G_XHF46328__46__1 [XHF46328.1] | -
Allose 6-phosphate isomerase | D-Allose 6-phosphate <-> Allulose 6-phosphate | cytoplasm | 5.3.1.6 | G_XHF47185__46__1 [XHF47185.1] | -
Glycerol 2-phosphate phosphatase (periplasmic) | H2O + Glycerol 2-phosphate -> Glycerol + Phosphate | periplasm | 3.1.3.19 | G_XHF47012__46__1 [XHF47012.1] | -
Aldehyde dehydrogenase (propanal, NADP) | NADP+ + H2O + Propanal -> 2 H+ + Propionate (n-C3:0) + NADPH | cytoplasm | - | G_XHF43664__46__1 [XHF43664.1] or G_XHF44666__46__1 [XHF44666.1] or G_XHF45770__46__1 [XHF45770.1] or G_XHF45770__46__1 [XHF45770.1] or G_XHF45770__46__1 [XHF45770.1] or G_XHF46968__46__1 [XHF46968.1] or G_XHF47346__46__1 [XHF47346.1] or G_XHF47625__46__1 [XHF47625.1] or G_XHF44883__46__1 [XHF44883.1] or G_XHF45378__46__1 [XHF45378.1] | -
Acetate-CoA ligase (ADP-forming) | ATP + Propionate (n-C3:0) + CoA -> ADP + Phosphate + Propanoyl-CoA | cytoplasm | 6.2.1.13 | G_XHF46801__46__1 [XHF46801.1] or G_XHF46798__46__1 [XHF46798.1] | -
Phosphate acetyltransferase | Phosphate + Propanoyl-CoA -> Propanoyl phosphate + CoA | cytoplasm | 2.3.1.8, 2.3.1.222 | G_XHF48390__46__1 [XHF48390.1] or G_XHF44306__46__1 [XHF44306.1] | -
Propionate kinase | Propanoyl phosphate + ADP <-> ATP + Propionate (n-C3:0) | cytoplasm | 2.7.2.15 | G_XHF44307__46__1 [XHF44307.1] | -
2-methylcitrate synthase | Propanoyl-CoA + H2O + Oxaloacetate -> H+ + 2-Methylcitrate + CoA | cytoplasm | 2.3.3.5 | G_XHF46840__46__1 [XHF46840.1] | -
2-methylcitrate dehydratase | 2-Methylcitrate -> Cis-2-Methylaconitate + H2O | cytoplasm | 4.2.1.79 | G_XHF46839__46__1 [XHF46839.1] | -
2-methylisocitrate dehydratase | Cis-2-Methylaconitate + H2O <-> Methylisocitrate | cytoplasm | 4.2.1.99 | G_XHF46839__46__1 [XHF46839.1] or G_XHF44834__46__1 [XHF44834.1] or G_XHF44834__46__1 [XHF44834.1] | -
Propanoyl-CoA:NADP+ 2-oxidoreductase | Propanoyl-CoA + NADP+ <-> H+ + NADPH + Propenoyl-CoA | cytoplasm | 1.3.1.-, 1.3.1.84 | G_XHF44232__46__1 [XHF44232.1] | -
2-Oxobutanoate formate lyase | 2-Oxobutanoate + CoA -> Propanoyl-CoA + Formate | cytoplasm | 2.3.1.54 | - | -
Formyl-CoA Transferase | Oxalate + Formyl-CoA(4-) <-> Oxalyl-CoA + Formate | cytoplasm | 2.8.3.16 | G_XHF45842__46__1 [XHF45842.1] | -
Oxalyl-CoA decarboxylase | H+ + Oxalyl-CoA -> Formyl-CoA(4-) + CO2 | cytoplasm | 4.1.1.8 | G_XHF46296__46__1 [XHF46296.1] | -
6-phospho-beta-glucosidase | 6-Phospho-beta-D-glucosyl-(1,4)-D-glucose + H2O -> D-Glucose + D-Glucose 6-phosphate | cytoplasm | - | - | -
D-glucose O-acetyltransferase | Acetyl-CoA + D-Glucose <-> 6-Acetyl-D-glucose + CoA | cytoplasm | 2.3.1.79 | G_XHF47858__46__1 [XHF47858.1] | -
L-galactonate oxidoreductase | NAD+ + L-Galactonate -> H+ + D-Tagaturonate + NADH | cytoplasm | 1.1.1. | G_XHF44232__46__1 [XHF44232.1] or G_XHF45978__46__1 [XHF45978.1] or G_XHF48028__46__1 [XHF48028.1] | -
L-xylulokinase | ATP + L-Xylulose -> H+ + L-Xylulose 5-phosphate + ADP | cytoplasm | 2.7.1.53 | G_XHF46012__46__1 [XHF46012.1] | -
3,5-cyclic-nucleotide phosphodiesterase | Cyclic diguanosine monophosphate + H2O -> H+ + 5-Phosphoguanylyl(3->5)guanosine | cytoplasm | - | G_XHF49187__46__1 [XHF49187.1] or G_XHF47549__46__1 [XHF47549.1] or G_XHF44493__46__1 [XHF44493.1] or G_XHF46046__46__1 [XHF46046.1] | -
1-O-Methyl-Beta-D-glucuronidase | 1-O-methyl-Beta-D-glucuronate + H2O -> D-Glucuronate + Methanol | cytoplasm | - | - | -
Glucuronate isomerase (D-glucuronate) | D-Glucuronate <-> D-Fructuronate | cytoplasm | 5.3.1.12 | - | -
Mannonate oxidoreductase | NAD+ + D-Mannonate <-> H+ + D-Fructuronate + NADH | cytoplasm | 1.1.1.57 | G_XHF45983__46__1 [XHF45983.1] or G_XHF44676__46__1 [XHF44676.1] | -
Myo-Inositol:oxygen oxidoreductase | O2 + Myo-Inositol <-> H+ + D-Glucuronate + H2O | cytoplasm | 1.13.99.1 | - | -
Glycerol-2-phosphate phosphatase | Glycerol 2-phosphate + H2O -> Phosphate + Glycerol | cytoplasm | 3.1.3.19 | G_XHF43890__46__1 [XHF43890.1] | -
7-?-hydroxysteroid dehydrogenase | NAD+ + Cholate c -> H+ + 3?,12?-dihydroxy-7-oxo-5?-cholan-24-oate + NADH | cytoplasm | - | G_XHF44968__46__1 [XHF44968.1] | -
Chito-oligosaccharide mono-deacetylase | Diacetylchitobiose-6-phosphate + H2O -> Acetate + N-monoacetylchitobiose 6'-phosphate | cytoplasm | - | G_XHF46856__46__1 [XHF46856.1] | -
NADPH-dependent curcumin reductase | H+ + Curcumin + NADPH -> NADP+ + Dihydrocurcumin | cytoplasm | - | G_XHF47845__46__1 [XHF47845.1] | -
NADPH-dependent dihydrocurcumin reductase | H+ + NADPH + Dihydrocurcumin -> NADP+ + Tetrahydrocurcumin | cytoplasm | - | G_XHF47845__46__1 [XHF47845.1] | -
3-Methylbutanoyl-CoA:(acceptor) 2,3-oxidoreductase | FAD + Isovaleryl-CoA -> FADH2 + 3-Methylbut-2-enoyl-CoA | cytoplasm | 1.3.8.4, 1.3.8.7, 1.3.99.10 | G_XHF45536__46__1 [XHF45536.1] | -
2-hydroxy-6-ketononotrienedioate hydrolase | H2O + 2-hydroxy-6-ketononatrienedioate -> H+ + Fumarate + 2-Oxopent-4-enoate | cytoplasm | 3.7.1.14 | - | -
2-hydroxyethyldisulfide reductase | 2 Reduced glutathione + 2-hydroxyethyldisulfide -> 2 Mercaptoethanol + Oxidized glutathione | cytoplasm | - | G_XHF47814__46__1 [XHF47814.1] | -
2-hydroxycyclohepta-1,4,6-triene-1-carboxyl-CoA thioesterase | 2-hydroxycyclohepta-1,4,6-triene-1-carboxyl-CoA + H2O -> 2-hydroxycyclohepta-1,4,6-triene-1-carboxylate + CoA | cytoplasm | - | G_XHF46830__46__1 [XHF46830.1] | -
Galactonate dehydratase | D-Galactonate -> H2O + 2-Dehydro-3-deoxy-D-galactonate | cytoplasm | 4.2.1.140, 4.2.1.6 | G_XHF44895__46__1 [XHF44895.1] | -
2-dehydro-3-deoxygalactonokinase | ATP + 2-Dehydro-3-deoxy-D-galactonate -> H+ + ADP + 2-Dehydro-3-deoxy-D-galactonate 6-phosphate | cytoplasm | 2.7.1.58, 2.7.1.178 | G_XHF44893__46__1 [XHF44893.1] | -
3-sulfolactaldehyde reductase | Sulpholactaldehyde + H+ + NADH -> NAD+ + 2,3-Dihydroxypropane-1-sulfonate | cytoplasm | - | G_XHF47795__46__1 [XHF47795.1] | -
Hydroxyphenylacetyl-CoA thioesterase | 3,4-dihydroxyphenylacetyl-CoA + H2O -> H+ + 3-4-Dihydroxyphenylacetate + CoA | cytoplasm | - | G_XHF46970__46__1 [XHF46970.1] | -
D(-)-tartrate dehydratase | D-tartrate -> H2O + Oxaloacetate | cytoplasm | 4.2.1.81 | G_XHF46361__46__1 [XHF46361.1] | -
Methylmalonyl-CoA decarboxylase | H+ + (S)-Methylmalonyl-CoA -> Propanoyl-CoA + CO2 | cytoplasm | 4.1.1.9, 4.1.1.41 | G_XHF44076__46__1 [XHF44076.1] | -
2,5-diketo-D-gluconate reductase (NADH) | H+ + 2,5-diketo-D-gluconate + NADH -> NAD+ + 5-Dehydro-D-gluconate | cytoplasm | - | G_XHF48660__46__1 [XHF48660.1] | -
2,5-diketo-D-gluconate reductase (NADPH) | H+ + 2,5-diketo-D-gluconate + NADPH -> NADP+ + 5-Dehydro-D-gluconate | cytoplasm | 1.1.1.215 | G_XHF48660__46__1 [XHF48660.1] | -
Galactitol-1-phosphate dehydrogenase | NAD+ + Galactitol 1-phosphate <-> H+ + D-Tagatose 6-phosphate + NADH | cytoplasm | 1.1.1.251 | G_XHF45978__46__1 [XHF45978.1] | -
UDPglucose pyrophosphohydrolase | H2O + UDPglucose -> 2 H+ + D-Glucose 1-phosphate + UMP | periplasm | 3.6.1.8, 3.6.1.45, 3.6.1.9 | G_XHF49077__46__1 [XHF49077.1] | -
Aldehyde dehydrogenase (phenylacetaldehyde, NAD) | NAD+ + Phenylacetaldehyde + H2O <-> 2 H+ + Phenylacetic acid + NADH | cytoplasm | 1.2.1.5, 1.2.1.39 | G_XHF47228__46__1 [XHF47228.1] | -
Phenylacetate-CoA ligase | Phenylacetic acid + ATP + CoA -> Phenylacetyl-CoA + Diphosphate + AMP | cytoplasm | 6.2.1.30 | G_XHF46971__46__1 [XHF46971.1] | -
Ring 1,2-phenylacetyl-CoA epoxidase (NADPH) | H+ + Phenylacetyl-CoA + O2 + NADPH -> NADP+ + H2O + Ring 1,2-epoxyphenylacetyl-CoA | cytoplasm | - | G_XHF46963__46__1 [XHF46963.1] | -
Ring 1,2-epoxyphenylacetyl-CoA isomerase (oxepin-CoA forming) | Ring 1,2-epoxyphenylacetyl-CoA <-> 2-oxepin-2(3H)-ylideneacetyl-CoA | cytoplasm | - | G_XHF46969__46__1 [XHF46969.1] | -
Oxepin-CoA hydrolase/ 3-oxo-5,6-dehydrosuberyl-CoA semialdehyde dehydrogenase (NADP+) | NADP+ + 2 H2O + 2-oxepin-2(3H)-ylideneacetyl-CoA -> 2 H+ + 3-oxo-5,6-dehydrosuberyl-CoA + NADPH | cytoplasm | - | G_XHF43793__46__1 [XHF43793.1] | -
3-oxo-5,6-dehydrosuberyl-CoA thiolase | 3-oxo-5,6-dehydrosuberyl-CoA + CoA -> Acetyl-CoA + 2,3-dehydroadipyl-CoA | cytoplasm | 2.3.1.223 | G_XHF46969__46__1 [XHF46969.1] and G_XHF48958__46__1 [XHF48958.1] | -
2,3-dehydroadipyl-CoA hydratase | H2O + 2,3-dehydroadipyl-CoA <-> (3S)-3-Hydroxyadipyl-CoA | cytoplasm | 4.2.1.17 | G_XHF45837__46__1 [XHF45837.1] or G_XHF45838__46__1 [XHF45838.1] or G_XHF46049__46__1 [XHF46049.1] or G_XHF46360__46__1 [XHF46360.1] or G_XHF46376__46__1 [XHF46376.1] or G_XHF47556__46__1 [XHF47556.1] or G_XHF48089__46__1 [XHF48089.1] or G_XHF48565__46__1 [XHF48565.1] or G_XHF48850__46__1 [XHF48850.1] or G_XHF43821__46__1 [XHF43821.1] or G_XHF43838__46__1 [XHF43838.1] or G_XHF44229__46__1 [XHF44229.1] | -
3-hydroxyadipyl-CoA dehydrogenase (NAD+) | NAD+ + (3S)-3-Hydroxyadipyl-CoA <-> H+ + 3-Oxoadipyl-CoA + NADH | cytoplasm | 1.1.1.35, 1.1.1.157 | G_XHF43743__46__1 [XHF43743.1] or G_XHF44981__46__1 [XHF44981.1] or G_XHF45843__46__1 [XHF45843.1] or G_XHF47544__46__1 [XHF47544.1] or G_XHF43823__46__1 [XHF43823.1] or G_XHF44119__46__1 [XHF44119.1] | -
Maltose O-acetyltransferase | Acetyl-CoA + Maltose <-> Acetyl-maltose + CoA | cytoplasm | 2.3.1.79 | G_XHF47858__46__1 [XHF47858.1] | -
Acetyl-CoA:hexanoate-CoA transferase | Acetyl-CoA + Hexanoate (n-C6:0) -> Acetate + Hexanoyl-CoA (n-C6:0CoA) | cytoplasm | 2.8.3.8 | G_XHF46811__46__1 [XHF46811.1] and G_XHF46812__46__1 [XHF46812.1] | -
Acetyl-CoA:butyrate-CoA transferase | Acetyl-CoA + Butyrate (n-C4:0) -> Acetate + Butanoyl-CoA | cytoplasm | 2.8.3.8 | G_XHF46811__46__1 [XHF46811.1] and G_XHF46812__46__1 [XHF46812.1] | -
Acetyl-CoA:acetoacetyl-CoA transferase | Acetyl-CoA + Acetoacetate -> Acetate + Acetoacetyl-CoA | cytoplasm | 2.8.3.9, 2.8.3.8 | G_XHF46811__46__1 [XHF46811.1] and G_XHF46812__46__1 [XHF46812.1] | -
Phenylacetyl-CoA thioesterase | Phenylacetyl-CoA + H2O -> H+ + Phenylacetic acid + CoA | cytoplasm | - | G_XHF46970__46__1 [XHF46970.1] | -
3-Hydroxypropanal Dehydrogenase | NAD+ + 3-Hydroxypropanal + H2O -> 2 H+ + NADH + 3-Hydroxypropanoate | cytoplasm | - | G_XHF47346__46__1 [XHF47346.1] | -
D-fructose 1-phosphate phosphatase | D-Fructose 1-phosphate + H2O -> D-Fructose + Phosphate | cytoplasm | - | G_XHF48482__46__1 [XHF48482.1] | -
Ribulose-5-Phosphate Phosphatase | D-Ribulose 5-phosphate + H2O -> D-Ribulose + Phosphate | cytoplasm | - | G_XHF48482__46__1 [XHF48482.1] | -
Erythrose-4-phosphate phosphatase | D-Erythrose 4-phosphate + H2O -> Phosphate + D-erythrose | cytoplasm | - | G_XHF48482__46__1 [XHF48482.1] | -
2 deoxyglucose 6 phosphatase | 2 Deoxy D glucose 6 phosphate + H2O -> Phosphate + 2 Deoxy D glucose | cytoplasm | 3.1.3.68 | G_XHF48482__46__1 [XHF48482.1] | -
3-phosphohydroxypyruvate phosphatase | H2O + 3-Phosphohydroxypyruvate -> Phosphate + Hydroxypyruvate | cytoplasm | - | G_XHF46957__46__1 [XHF46957.1] | -
Hydroxypyruvate reductase (NADPH) | H+ + Hydroxypyruvate + NADPH -> NADP+ + (R)-Glycerate | cytoplasm | 1.1.1.79, 1.1.1.81 | G_XHF45446__46__1 [XHF45446.1] or G_XHF45782__46__1 [XHF45782.1] or G_XHF45938__46__1 [XHF45938.1] or G_XHF45954__46__1 [XHF45954.1] or G_XHF46254__46__1 [XHF46254.1] or G_XHF47491__46__1 [XHF47491.1] or G_XHF48070__46__1 [XHF48070.1] or G_XHF48660__46__1 [XHF48660.1] or G_XHF48981__46__1 [XHF48981.1] or G_XHF43474__46__1 [XHF43474.1] | -
Hydroxypyruvate reductase (NADH) | H+ + Hydroxypyruvate + NADH -> NAD+ + (R)-Glycerate | cytoplasm | 1.1.1.26, 1.1.1.29, 1.1.1.81 | G_XHF45446__46__1 [XHF45446.1] or G_XHF45782__46__1 [XHF45782.1] or G_XHF45938__46__1 [XHF45938.1] or G_XHF45954__46__1 [XHF45954.1] or G_XHF46254__46__1 [XHF46254.1] or G_XHF47491__46__1 [XHF47491.1] or G_XHF48070__46__1 [XHF48070.1] or G_XHF48660__46__1 [XHF48660.1] or G_XHF48981__46__1 [XHF48981.1] or G_XHF43474__46__1 [XHF43474.1] | -
Hydroxypyruvate isomerase | Hydroxypyruvate <-> 2-Hydroxy-3-oxopropanoate | cytoplasm | 5.3.1.22 | G_XHF45033__46__1 [XHF45033.1] or G_XHF45033__46__1 [XHF45033.1] | -
D-xylonate dehydratase | D-Xylonate <-> H2O + 2-dehydro-3-deoxy-D-arabinonate | cytoplasm | - | G_XHF46265__46__1 [XHF46265.1] | -
1,3-propanediol dehydrogenase | H+ + 3-Hydroxypropanal + NADPH <-> 1,3-Propanediol + NADP+ | cytoplasm | - | G_XHF43868__46__1 [XHF43868.1] or G_XHF44028__46__1 [XHF44028.1] | -
?-D-ribose 1-methylphosphonate 5-triphosphate synthase | Methylphosphonic acid + ATP -> ?-D-ribose-1-methylphosphonate-5-triphosphate + Adenine | cytoplasm | - | G_XHF44275__46__1 [XHF44275.1] | -
RPnTP hydrolase | ?-D-ribose-1-methylphosphonate-5-triphosphate + H2O -> H+ + ?-D-ribose-1-methylphosphonate 5-phosphate + Diphosphate | cytoplasm | - | G_XHF44271__46__1 [XHF44271.1] | -
Carbon-phosphorous lyase | ?-D-ribose-1-methylphosphonate 5-phosphate -> 5-phospho-?-D-ribose 1,2-cyclic phosphate + Methane | cytoplasm | - | G_XHF44274__46__1 [XHF44274.1] | -
Phenylhydantoinase | Phenylhydantoin + H2O -> Phenylureidoacetic acid | cytoplasm | - | G_XHF44829__46__1 [XHF44829.1] | -
Maltodextrin glucosidase (maltotriose) | H2O + Maltotriose -> Maltose + D-Glucose | cytoplasm | 3.2.1.20 | G_XHF46310__46__1 [XHF46310.1] | -
Amylomaltase (maltohexaose) | Maltose + Maltohexaose -> D-Glucose + Maltoheptaose | cytoplasm | 2.4.1.25 | G_XHF43694__46__1 [XHF43694.1] | -
Maltodextrin glucosidase (maltoheptaose) | H2O + Maltoheptaose -> D-Glucose + Maltohexaose | cytoplasm | 3.2.1.20 | G_XHF46310__46__1 [XHF46310.1] | -
Maltodextrin glucosidase (maltohexaose) | Maltohexaose + H2O -> D-Glucose + Maltopentaose | cytoplasm | 3.2.1.20 | G_XHF46310__46__1 [XHF46310.1] | -
Maltodextrin glucosidase (maltopentaose) | Maltopentaose + H2O -> D-Glucose + Maltotetraose | cytoplasm | 3.2.1.20, 3.2.1.74 | G_XHF46310__46__1 [XHF46310.1] | -
Amylomaltase (maltotetraose) | Maltose + Maltotetraose -> D-Glucose + Maltopentaose | cytoplasm | 2.4.1.25 | G_XHF43694__46__1 [XHF43694.1] | -
Amylomaltase (maltopentaose) | Maltose + Maltopentaose -> D-Glucose + Maltohexaose | cytoplasm | 2.4.1.25 | G_XHF43694__46__1 [XHF43694.1] | -
Amylomaltase (maltotriose) | Maltose + Maltotriose -> D-Glucose + Maltotetraose | cytoplasm | 2.4.1.25 | G_XHF43694__46__1 [XHF43694.1] | -
3-hydroxycinnamate hydroxylase | H+ + O2 + 3-hydroxycinnamic acid + NADH -> 2,3-dihydroxicinnamic acid + NAD+ + H2O | cytoplasm | 1.14.13.127 | G_XHF46341__46__1 [XHF46341.1] | -
3-(3-hydroxy-phenyl)propionate hydroxylase | H+ + O2 + 3-(3-hydroxy-phenyl)propionate + NADH -> 3-(2,3-Dihydroxyphenyl)propanoate + NAD+ + H2O | cytoplasm | 1.14.13.127 | G_XHF46341__46__1 [XHF46341.1] | -
Altronate hydrolase | D-Altronate -> 2-Dehydro-3-deoxy-D-gluconate + H2O | cytoplasm | 4.2.1.7 | G_XHF48221__46__1 [XHF48221.1] | -
Galactarate dehydratase | D-Galactarate -> 5-Dehydro-4-deoxy-D-glucarate + H2O | cytoplasm | 4.2.1.42 | G_XHF48221__46__1 [XHF48221.1] | -
5-dehydro-4-deoxyglucarate aldolase | 5-Dehydro-4-deoxy-D-glucarate -> 2-Hydroxy-3-oxopropanoate + Pyruvate | cytoplasm | 4.1.2.20 | G_XHF48975__46__1 [XHF48975.1] | -
UDPgalactose pyrophosphohydrolase | H2O + UDPgalactose -> Alpha-D-Galactose 1-phosphate + 2 H+ + UMP | periplasm | 3.6.1.45 | G_XHF45699__46__1 [XHF45699.1] | -
UDP-N-acetyl-D-glucosamine pyrophosphohydrolase (periplasm) | H2O + UDP-N-acetyl-D-glucosamine -> 2 H+ + N-Acetyl-D-glucosamine 1-phosphate + UMP | periplasm | 3.6.1.45 | G_XHF45699__46__1 [XHF45699.1] | -
UDP-N-acetyl-D-galactosamine pyrophosphohydrolase (periplasm) | H2O + UDP-N-acetyl-D-galactosamine -> 2 H+ + N-Acetyl-D-galactosamine 1-phosphate + UMP | periplasm | 3.6.1.45 | G_XHF45699__46__1 [XHF45699.1] | -
UDP-D-glucuronate pyrophosphohydrolase (periplasm) | H2O + UDP-D-glucuronate -> 2 H+ + D-Glucuronate 1-phosphate + UMP | periplasm | - | G_XHF45699__46__1 [XHF45699.1] | -
L-rhamnonate dehydratase | L-rhamnonate <-> 2-dehydro-3-deoxy-L-rhamnonate + H2O | cytoplasm | - | G_XHF44022__46__1 [XHF44022.1] | -
Taurine dioxygenase | 2-Oxoglutarate + O2 + Taurine -> H+ + Sulfite + Aminoacetaldehyde + Succinate + CO2 | cytoplasm | 1.14.11.17 | G_XHF45410__46__1 [XHF45410.1] | -
Phosphoglycolate phosphatase | 2-Phosphoglycolate + H2O -> Glycolate + Phosphate | cytoplasm | 3.1.3.18 | G_XHF45776__46__1 [XHF45776.1] | -
Glycolate oxidase | Glycolate + Ubiquinone-8 -> Glyoxylate + Ubiquinol-8 | cytoplasm | - | G_XHF47093__46__1 [XHF47093.1] and G_XHF47091__46__1 [XHF47091.1] and G_XHF47092__46__1 [XHF47092.1] | -
Glycolate oxidase | Glycolate + 2-Demethylmenaquinone 8 -> Glyoxylate + 2-Demethylmenaquinol 8 | cytoplasm | - | G_XHF47093__46__1 [XHF47093.1] and G_XHF47091__46__1 [XHF47091.1] and G_XHF47092__46__1 [XHF47092.1] | -
Propane-1,2-diol:NADP+ 1-oxidoreductase | H+ + NADPH + D-Lactaldehyde -> (R)-Propane-1,2-diol + NADP+ | cytoplasm | 1.1.1 | G_XHF43664__46__1 [XHF43664.1] | -
Gamma-glutamyl-gamma-aminobutyric acid hydrolase | Gamma-glutamyl-gamma aminobutyric acid + H2O -> L-Glutamate + 4-Aminobutanoate | cytoplasm | 3.5.1.94 | - | -
Gamma glutamyl putrescine synthase | ATP + L-Glutamate + Putrescine -> H+ + ADP + Phosphate + Gamma-glutamyl-putrescine | cytoplasm | 6.3.1.11 | G_XHF45379__46__1 [XHF45379.1] | -
Gamma glutamyl putrescine oxidase | O2 + Gamma-glutamyl-putrescine + H2O -> Ammonium + Hydrogen peroxide + Gamma-glutamyl-gamma-butyraldehyde | cytoplasm | - | G_XHF44014__46__1 [XHF44014.1] | -
Gamma-glutamyl-gamma aminobutyric acid dehydrogenase | NADP+ + H2O + Gamma-glutamyl-gamma-butyraldehyde <-> Gamma-glutamyl-gamma aminobutyric acid + 2 H+ + NADPH | cytoplasm | 1.2.1.- | G_XHF44019__46__1 [XHF44019.1] or G_XHF45770__46__1 [XHF45770.1] or G_XHF45770__46__1 [XHF45770.1] or G_XHF45770__46__1 [XHF45770.1] or G_XHF46968__46__1 [XHF46968.1] or G_XHF47346__46__1 [XHF47346.1] or G_XHF44883__46__1 [XHF44883.1] or G_XHF45378__46__1 [XHF45378.1] | -